One subsystem of RAW264_7_v3 (chebaleksandr/MACROPHAGE_BI_2018), a genome-scale metabolic model of Mus musculus: 9 reactions and 23 genes.

reaction | equation | compartment | EC | gene rule | PMID
Alcohol dehydrogenase (methanol) | Methanol + NAD+ <=> Formaldehyde + H+ + NADH | cytoplasm | 1.1.1.244 | (Adh7) or (S0001) or (Adh1 and S0001) or (Adh5) or (S0001) or (Adhfe1) or (S0001 and S0001) or (Ptgr3) or (S0001) or (S0001 and Adh1) or (Ptgr3) or (Adh4) or (Adh1) | -
Catalase A  peroxisomal | 2 Hydrogen peroxide => 2 H2O + O2 | peroxisome | 1.11.1.21, 1.11.1.6 | Cat | -
Carboxylic acid dissociation | CO2 + H2O <=> carbonic acid | cytoplasm | - | (Ca3) or (Ca12) or (Ca13) or (Ca4) or (Ca7) or (Ca14) or (Ca7) or (Ca12) or (Ca1) or (Ca9) or (Ca2) | -
Carboxylic acid dissociation | H+ + Bicarbonate <=> carbonic acid | cytoplasm | - | - | -
Carboxylic acid dissociation, mitochondrial | H+ + Bicarbonate <=> carbonic acid | mitochondrion | - | - | -
Carboxylic acid dissociation | CO2 + H2O <=> carbonic acid | mitochondrion | - | (Ca5a) or (Ca5b) | -
Inorganic diphosphatase, endoplasmic reticulum | H2O + Diphosphate => H+ + 2 Phosphate | endoplasmic_reticulum | 3.6.1.1 | (G6pc1) or (G6pc3) or (G6pc2) | -
Inorganic diphosphatase, nuclear | H2O + Diphosphate => H+ + 2 Phosphate | nucleus | 3.6.1.1 | - | -
Peroxidase (multiple substrates) | Hydrogen peroxide + Methanol => Formaldehyde + 2 H2O | lysosome | 1.11.1.21, 1.11.1.6, 1.11.1.7 | Mpo | -

Subsystem: Miscellaneous